One subsystem of E. coli iJR904 (bioasp/meneco-pp), a genome-scale metabolic model of an organism or community that the file does not name: 139 reactions.
The model file names no subsystems; reactions are grouped by the subsystem or pathway that their identifiers have in BiGG, VMH, KEGG or MetaCyc, so a group may be only a fragment of its pathway.

1. 2-Methyl-4-amino-5-hydroxymethylpyrimidine diphosphatase
   2-Methyl-4-amino-5-hydroxymethylpyrimidine diphosphate + H2O -> H+ + 4-Amino-2-methyl-5-phosphomethylpyrimidine + Phosphate  (cytosol)

2. Acyl-carrier protein synthase, EC 2.7.8.7
   Apoprotein + CoA -> H+ + ACP + Adenosine 3',5'-bisphosphate  (cytosol)

3. Adenosylmethionine-8-amino-7-oxononanoate transaminase, EC 2.6.1.62
   8-Amino-7-oxononanoate + S-Adenosyl-L-methionine <-> 7,8-Diaminononanoate + S-Adenosyl-4-methylthio-2-oxobutanoate  (cytosol)

4. Dethiobiotin synthase, EC 6.3.3.3
   ATP C10H12N5O13P3 + CO2 + 7,8-Diaminononanoate -> ADP C10H12N5O10P2 + 3 H+ + Phosphate + Dethiobiotin  (cytosol)

5. Biotin synthase
   [2Fe-2S] iron-sulfur cluster + S-Adenosyl-L-methionine + Dethiobiotin -> H+ + Biotin + dad-5 + [2Fe-1S] desulfurated iron-sulfur cluster + met-L  (cytosol)

6. ISC [2Fe-2S] regeneration
   [2Fe-1S] desulfurated iron-sulfur cluster + IscS with bound sulfur + IscU scaffold protein -> 4 H+ + iscu-2fe2s + IscS sulfur acceptor protein  (cytosol)

7. ISC Cysteine desulfuration
   cys-L + IscS sulfur acceptor protein -> ala-L + IscS with bound sulfur  (cytosol)

8. Alanine transaminase
   ala-L + Pyridoxal 5'-phosphate -> Pyruvate + Pyridoxamine 5'-phosphate  (cytosol)

9. MoaD sulfuration (nadh, assumed)
   IscS with bound sulfur + MoaD Protein with bound AMP + NADH -> NAD+ + AMP C10H12N5O7P + MoaD Protein with thiocarboxylate + IscS sulfur acceptor protein  (cytosol)

10. ISC [2Fe-2S] Transfer
   4 H+ + iscu-2fe2s -> IscU scaffold protein + [2Fe-2S] iron-sulfur cluster  (cytosol)

11. SUF [2Fe-2S] regeneration
   [2Fe-1S] desulfurated iron-sulfur cluster + ATP C10H12N5O13P3 + H2O + SufBCD scaffold complex + SufSE with bound sulfur -> ADP C10H12N5O10P2 + 5 H+ + SufSE sulfur acceptor complex + Phosphate + sufbcd-2fe2s  (cytosol)

12. SUF [2Fe-2S] Synthesis II
   ATP C10H12N5O13P3 + FADH2 + 2 Fe2+ + H2O + sufbcd-2fe2s + 2 SufSE with bound sulfur -> ADP C10H12N5O10P2 + 7 H+ + 2 SufSE sulfur acceptor complex + Phosphate + FAD + sufbcd-2fe2s2  (cytosol)

13. SUF Cysteine desulfuration
   cys-L + SufSE sulfur acceptor complex -> ala-L + SufSE with bound sulfur  (cytosol)

14. SUF [2Fe-2S] Synthesis
   ATP C10H12N5O13P3 + FADH2 + 2 Fe2+ + H2O + SufBCD scaffold complex + 2 SufSE with bound sulfur -> ADP C10H12N5O10P2 + 7 H+ + 2 SufSE sulfur acceptor complex + Phosphate + FAD + sufbcd-2fe2s  (cytosol)

15. SUF [2Fe-2S] Transfer
   4 H+ + sufbcd-2fe2s -> SufBCD scaffold complex + [2Fe-2S] iron-sulfur cluster  (cytosol)

16. 4-amino-2-methyl-5-phosphomethylpyrimidine synthetase
   5-amino-1-(5-phospho-D-ribosyl)imidazole + H2O + NAD+ -> 3 H+ + 4-Amino-2-methyl-5-phosphomethylpyrimidine + 2 Formate + NADH  (cytosol)

17. 5-amino-6-(5-phosphoribosylamino)uracil reductase, EC 1.1.1.193
   5-Amino-6-(5'-phosphoribosylamino)uracil + H+ + NADPH -> NADP+ + 5-Amino-6-(5'-phosphoribitylamino)uracil  (cytosol)

18. Pyrimidine phosphatase, EC 3.1.3.-, 3.1.3.104
   5-Amino-6-(5'-phosphoribitylamino)uracil + H2O -> 4-(1-D-Ribitylamino)-5-aminouracil + Phosphate  (cytosol)

19. Riboflavin synthase, EC 2.5.1.78, 2.5.1.9
   4-(1-D-Ribitylamino)-5-aminouracil + 3,4-dihydroxy-2-butanone 4-phosphate -> 6,7-Dimethyl-8-(1-D-ribityl)lumazine + 2 H2O + Phosphate  (cytosol)

20. Riboflavin synthase, EC 2.5.1.9
   2 6,7-Dimethyl-8-(1-D-ribityl)lumazine -> 4-(1-D-Ribitylamino)-5-aminouracil + Riboflavin C17H20N4O6  (cytosol)

21. Flavin reductase, EC 1.5.1.30, 1.5.1.41
   H+ + NADPH + Riboflavin C17H20N4O6 -> NADP+ + Reduced riboflavin  (cytosol)

22. Flavin reductase (NAD), EC 1.5.1.36, 1.5.1.41
   H+ + NADH + Riboflavin C17H20N4O6 -> Reduced riboflavin + NAD+  (cytosol)

23. Riboflavin kinase, EC 2.7.1.26
   ATP C10H12N5O13P3 + Riboflavin C17H20N4O6 -> ADP C10H12N5O10P2 + H+ + FMN C17H19N4O9P  (cytosol)

24. FMN adenylyltransferase, EC 2.7.7.2
   ATP C10H12N5O13P3 + FMN C17H19N4O9P + H+ -> Diphosphate + FAD  (cytosol)

25. FMN reductase, EC 1.5.1.-, 1.5.1.36, 1.5.1.39
   FMN C17H19N4O9P + H+ + NADH -> Reduced FMN + NAD+  (cytosol)

26. FMN reductase, EC 1.5.1.-, 1.5.1.38, 1.5.1.39
   FMN C17H19N4O9P + H+ + NADPH -> NADP+ + Reduced FMN  (cytosol)

27. Aspartate 1-decarboxylase, EC 4.1.1.11, 4.1.1.15
   asp-L + H+ -> CO2 + ala-B  (cytosol)

28. Pantothenate synthase, EC 6.3.2.1
   ala-B + ATP C10H12N5O13P3 + (R)-Pantoate -> H+ + Diphosphate + AMP C10H12N5O7P + (R)-Pantothenate  (cytosol)

29. Pantothenate kinase, EC 2.7.1.33
   ATP C10H12N5O13P3 + (R)-Pantothenate -> ADP C10H12N5O10P2 + H+ + D-4'-Phosphopantothenate  (cytosol)

30. Phosphopantothenate-cysteine ligase, EC 6.3.2.5
   D-4'-Phosphopantothenate + CTP C9H12N3O14P3 + cys-L -> H+ + N-((R)-4-Phosphopantothenoyl)-L-cysteine + Diphosphate + CMP C9H12N3O8P  (cytosol)

31. Phosphopantothenoylcysteine decarboxylase, EC 4.1.1.36
   N-((R)-4-Phosphopantothenoyl)-L-cysteine + H+ -> CO2 + Pantetheine 4'-phosphate  (cytosol)

32. L-aspartate oxidase
   asp-L + Menaquinone 8 -> H+ + Menaquinol 8 + Iminoaspartate  (cytosol)

33. Quinolinate synthase, EC 2.5.1.72
   Dihydroxyacetone phosphate + Iminoaspartate -> 2 H2O + Quinolinate + Phosphate  (cytosol)

34. Nicotinate-nucleotide diphosphorylase (carboxylating), EC 2.4.2.19
   2 H+ + 5-Phospho-alpha-D-ribose 1-diphosphate + Quinolinate -> CO2 + Diphosphate + Nicotinate D-ribonucleotide  (cytosol)

35. Nicotinate-nucleotide dimethylbenzimidazole phosphoribosyltransferase, EC 2.4.2.21
   5,6-Dimethylbenzimidazole + Nicotinate D-ribonucleotide -> H+ + Nicotinate + N1-(5-Phospho-alpha-D-ribosyl)-5,6-dimethylbenzimidazole  (cytosol)

36. Nicotinic acid mononucleotide pyrophosphorylase, EC 6.3.4.21
   ATP C10H12N5O13P3 + H2O + Nicotinate + 5-Phospho-alpha-D-ribose 1-diphosphate -> ADP C10H12N5O10P2 + Diphosphate + Phosphate + Nicotinate D-ribonucleotide  (cytosol)

37. L-aspartate oxidase, EC 1.5.99
   asp-L + Fumarate -> Succinate + H+ + Iminoaspartate  (cytosol)

38. Bis-molybdopterin guanine dinucleotide synthase
   Bis-molybdopterin mono-guanine dinucleotide + GTP C10H12N5O14P3 + H+ -> Bis-molybdopterin guanine dinucleotide + Diphosphate  (cytosol)

39. Tungsten bispterin guanine dinucleotide synthase (single GDP)
   Tungsten bispterin cofactor + GTP C10H12N5O14P3 + H+ -> Diphosphate + Tungsten bispterin cofactor mono-guanine dinucleotide  (cytosol)

40. Cobinamide adenyltransferase, EC 2.5.1.17
   ATP C10H12N5O13P3 + Cobinamide + H+ <-> Adenosyl cobinamide + Inorganic triphosphate  (cytosol)

41. Adenosyl cobinamide kinase, EC 2.7.1.156
   Adenosyl cobinamide + ATP C10H12N5O13P3 -> ADP C10H12N5O10P2 + H+ + Adenosyl cobinamide phosphate  (cytosol)

42. Adenosyl cobinamide phosphate guanyltransferase, EC 2.7.7.62
   Adenosyl cobinamide phosphate + GTP C10H12N5O14P3 + H+ -> Adenosine-GDP-cobinamide + Diphosphate  (cytosol)

43. Cob(I)alamin adenosyltransferase, EC 2.5.1.17
   ATP C10H12N5O13P3 + Cob(I)alamin + H+ <-> Adenosylcobalamin + Inorganic triphosphate  (cytosol)

44. Chorismate pyruvate lyase, EC 4.1.3.40
   Chorismate -> Pyruvate + 4-Hydroxybenzoate  (cytosol)

45. Hydroxybenzoate octaprenyltransferase, EC 2.5.1.39
   4-Hydroxybenzoate + All-trans-Octaprenyl diphosphate -> 3-Octaprenyl-4-hydroxybenzoate + Diphosphate  (cytosol)

46. Octaprenyl-hydroxybenzoate decarboxylase, EC 4.1.1.98
   3-Octaprenyl-4-hydroxybenzoate + H+ -> CO2 + 2-Octaprenylphenol  (cytosol)

47. 2-Octaprenylphenol hydroxylase
   2-Octaprenylphenol + 0.5 O2 -> 2-Octaprenyl-6-hydroxyphenol  (cytosol)

48. 2-octaprenyl-6-hydroxyphenol methylase, EC 2.1.1.222
   2-Octaprenyl-6-hydroxyphenol + S-Adenosyl-L-methionine -> H+ + 2-Octaprenyl-6-methoxyphenol + S-Adenosyl-L-homocysteine  (cytosol)

49. 2-octaprenyl-6-methoxyphenol hydroxylase
   2-Octaprenyl-6-methoxyphenol + 0.5 O2 -> 2-Octaprenyl-6-methoxy-1,4-benzoquinol  (cytosol)

50. 2-Octaprenyl-6-methoxy-benzoquinol methylase, EC 2.1.1.201
   2-Octaprenyl-6-methoxy-1,4-benzoquinol + S-Adenosyl-L-methionine -> H+ + 2-Octaprenyl-3-methyl-6-methoxy- 1,4-benzoquinol + S-Adenosyl-L-homocysteine  (cytosol)

51. 2-Octaprenyl-3-methyl-6-methoxy-1,4-benzoquinol hydroxylase
   2-Octaprenyl-3-methyl-6-methoxy- 1,4-benzoquinol + 0.5 O2 -> 2-Octaprenyl-3-methyl-5-hydroxy-6-methoxy-1,4-benzoquinol  (cytosol)

52. 3-Dimethylubiquinonol 3-methyltransferase, EC 2.1.1.64
   2-Octaprenyl-3-methyl-5-hydroxy-6-methoxy-1,4-benzoquinol + S-Adenosyl-L-methionine -> H+ + Ubiquinol-8 + S-Adenosyl-L-homocysteine  (cytosol)

53. 2-octaprenyl-6-methoxyphenol hydroxylase (anaerobic)
   2-Octaprenyl-6-methoxyphenol + 2 ATP C10H12N5O13P3 + 3 H2O + NAD+ -> 2 ADP C10H12N5O10P2 + 3 H+ + 2-Octaprenyl-6-methoxy-1,4-benzoquinol + 2 Phosphate + NADH  (cytosol)

54. 2-Octaprenylphenol hydroxylase (anaerobic)
   2-Octaprenylphenol + 2 ATP C10H12N5O13P3 + 3 H2O + NAD+ -> 2 ADP C10H12N5O10P2 + 3 H+ + 2 Phosphate + 2-Octaprenyl-6-hydroxyphenol + NADH  (cytosol)

55. 6-carboxy-5,6,7,8-tetrahydropterin synthase, EC 4.1.2.50
   2-Amino-4-hydroxy-6-(erythro-1,2,3-trihydroxypropyl)dihydropteridine triphosphate + H2O -> H+ + 6-carboxy-5,6,7,8-tetrahydropterin + Acetaldehyde + Inorganic triphosphate  (cytosol)

56. 7-deaza-7-carboxyguanine synthase, EC 4.3.99.3
   6-carboxy-5,6,7,8-tetrahydropterin + H+ -> 7-deaza-7-carboxyguanine + Ammonium  (cytosol)

57. 7-cyano-7-carbaguanine synthase, EC 6.3.4.20
   ATP C10H12N5O13P3 + 7-deaza-7-carboxyguanine + Ammonium -> ADP C10H12N5O10P2 + H+ + 7-cyano-7-carbaguanine + H2O + Phosphate  (cytosol)

58. 7-cyano-7-deazaguanine reductase, EC 1.7.1.13
   3 H+ + 2 NADPH + 7-cyano-7-carbaguanine -> 2 NADP+ + 7-aminomethyl-7-deazaguanine  (cytosol)

59. 3,4-Dihydroxy-2-butanone-4-phosphate synthase, EC 4.1.99.12
   ru5p-D -> H+ + 3,4-dihydroxy-2-butanone 4-phosphate + Formate  (cytosol)

60. Dihydrofolate reductase, EC 1.5.1.3
   7,8-Dihydrofolate + H+ + NADPH <-> NADP+ + 5,6,7,8-Tetrahydrofolate  (cytosol)

61. 1,4-dihydroxy-2-napthoyl-CoA synthase
   H+ + O-Succinylbenzoyl-CoA -> H2O + 1,4-dihydroxy-2-napthoyl-CoA  (cytosol)

62. Dihydroneopterin triphosphate 2'-epimerase, EC 5.1.99.
   2-Amino-4-hydroxy-6-(erythro-1,2,3-trihydroxypropyl)dihydropteridine triphosphate <-> Dihydromonapterin-triphosphate  (cytosol)

63. Dihydroneopterin monophosphate dephosphorylase, EC 3.6.1, 3.6.1.-
   Dihydroneopterin monophosphate + H2O -> Phosphate + Dihydroneopterin  (cytosol)

64. Dihydroneopterin aldolase reversible, EC 4.1.2.25
   Dihydroneopterin <-> Glycolaldehyde + 6-hydroxymethyl dihydropterin  (cytosol)

65. 6-hydroxymethyl-dihydropterin pyrophosphokinase, EC 2.7.6.3
   6-hydroxymethyl dihydropterin + ATP C10H12N5O13P3 -> H+ + AMP C10H12N5O7P + 6-hydroxymethyl-dihydropterin pyrophosphate  (cytosol)

66. Dihydroneopterin epimerase
   Dihydroneopterin <-> Dihydromonapterin  (cytosol)

67. Dihydromonapterin reductase
   Dihydromonapterin + H+ + NADPH -> NADP+ + Tetrahydromonapterin  (cytosol)

68. Dephospho-CoA kinase, EC 2.7.1.24
   ATP C10H12N5O13P3 + Dephospho-CoA -> ADP C10H12N5O10P2 + H+ + CoA  (cytosol)

69. 2-dehydropantoate 2-reductase, EC 1.1.1.169
   2-Dehydropantoate + H+ + NADPH -> NADP+ + (R)-Pantoate  (cytosol)

70. 1-Deoxy-D-xylulose kinase, EC 2.7.1
   ATP C10H12N5O13P3 + 1-deoxy-D-xylulose -> ADP C10H12N5O10P2 + H+ + 1-deoxy-D-xylulose 5-phosphate  (cytosol)

71. 1-deoxy-D-xylulose reductoisomerase, EC 1.1.1.267
   1-deoxy-D-xylulose 5-phosphate + H+ + NADPH -> NADP+ + 2-C-methyl-D-erythritol 4-phosphate  (cytosol)

72. FAD reductase, EC 1.5.1.36, 1.5.1.37, 1.5.1.45
   FAD + H+ + NADH -> FADH2 + NAD+  (cytosol)

73. FAD reductase, EC 1.5.1.30, 1.5.1.45
   FAD + H+ + NADPH -> NADP+ + FADH2  (cytosol)

74. Formaldehyde glutathione ligase (spontaneous), EC 4.4.1.22
   Formaldehyde + Reduced glutathione <-> Hydroxymethylglutathione  (cytosol)

75. Formaldehyde dehydrogenase, EC 1.1.1, 1.1.1.284
   Hydroxymethylglutathione + NAD+ <-> H+ + S-Formylglutathione + NADH  (cytosol)

76. Fe(III) reduction
   FADH2 + 2 Iron (Fe3+) -> 2 H+ + 2 Fe2+ + FAD  (cytosol)

77. Ferrochelatase, EC 4.99.1.1
   Fe2+ + Protoporphyrin -> 2 H+ + Protoheme C34H30FeN4O4  (cytosol)

78. Heme O synthase, EC 2.5.1.-
   Farnesyl diphosphate + H2O + Protoheme C34H30FeN4O4 -> Diphosphate + Heme O C49H56FeN4O5  (cytosol)

79. Iron-sulfur cluster repair
   [3Fe-4S] damaged iron-sulfur cluster + Fe2+ -> [4Fe-4S] iron-sulfur cluster  (cytosol)

80. Lipoate synthase
   [4Fe-4S] iron-sulfur cluster + 2 S-Adenosyl-L-methionine + H+ + NAD+ + Octanoate (protein bound) -> 2 dad-5 + 2 Fe2+ + Lipoate (protein bound) + [2Fe-2S] iron-sulfur cluster + NADH + 2 met-L  (cytosol)

81. Sirohydrochlorin ferrochelatase, EC 4.99.1.4
   Fe2+ + Sirohydrochlorin -> 3 H+ + Siroheme C42H36FeN4O16  (cytosol)

82. GDP diphosphokinase, EC 2.7.6.5
   ATP C10H12N5O13P3 + GDP C10H12N5O11P2 -> Guanosine 3',5'-bis(diphosphate) + H+ + AMP C10H12N5O7P  (cytosol)

83. Guanosine-3',5'-bis(diphosphate) 3'-diphosphatase, EC 3.1.7.2
   H2O + Guanosine 3',5'-bis(diphosphate) -> Diphosphate + GDP C10H12N5O11P2  (cytosol)

84. Guanosine 3'-diphosphate 5'-triphosphate 3'-diphosphatase, EC 3.1.7.2
   Guanosine 3'-diphosphate 5'-triphosphate + H2O -> Diphosphate + GTP C10H12N5O14P3  (cytosol)

85. Gamma-glutamylcysteine synthetase, EC 6.3.2.2
   ATP C10H12N5O13P3 + cys-L + glu-L -> ADP C10H12N5O10P2 + H+ + Gamma-L-Glutamyl-L-cysteine + Phosphate  (cytosol)

86. Glutamyl-tRNA reductase, EC 1.2.1.70
   L-Glutamyl-tRNA(Glu) + H+ + NADPH -> L-Glutamate 1-semialdehyde + NADP+ + TRNA (Glu)  (cytosol)

87. Hydroxyethylthiazole kinase, EC 2.7.1.50
   4-Methyl-5-(2-hydroxyethyl)-thiazole + ATP C10H12N5O13P3 -> ADP C10H12N5O10P2 + H+ + 4-Methyl-5-(2-phosphoethyl)-thiazole  (cytosol)

88. Thiamine-phosphate diphosphorylase, EC 2.5.1.3
   2-Methyl-4-amino-5-hydroxymethylpyrimidine diphosphate + 4-Methyl-5-(2-phosphoethyl)-thiazole + H+ -> Thiamin monophosphate + Diphosphate  (cytosol)

89. Thiamine-phosphate kinase, EC 2.7.4.16
   ATP C10H12N5O13P3 + Thiamin monophosphate -> ADP C10H12N5O10P2 + Thiamine diphosphate  (cytosol)

90. ThDP adenylyl transferase, EC 2.7.7
   ADP C10H12N5O10P2 + H+ + Thiamine diphosphate -> Adenosine thiamine triphosphate + Phosphate  (cytosol)

91. Hydroxymethylpyrimidine kinase (ATP), EC 2.7.1.49
   4-Amino-5-hydroxymethyl-2-methylpyrimidine + ATP C10H12N5O13P3 -> ADP C10H12N5O10P2 + H+ + 4-Amino-2-methyl-5-phosphomethylpyrimidine  (cytosol)

92. ISC [4Fe-4S] Reduction
   FADH2 + 2 H+ + iscu-2fe2s2 -> iscu-4fe4s + FAD  (cytosol)

93. ISC [4Fe-4S] Transfer
   4 H+ + iscu-4fe4s -> IscU scaffold protein + [4Fe-4S] iron-sulfur cluster  (cytosol)

94. Isochorismate synthase, EC 5.4.4.2
   Chorismate <-> Isochorismate  (cytosol)

95. Isochorismatase, EC 3.3.2.1
   H2O + Isochorismate -> Pyruvate + 2,3-Dihydro-2,3-dihydroxybenzoate  (cytosol)

96. 2-succinyl-5-enolpyruvyl-6-hydroxy-3-cyclohexene-1-carboxylate synthase, EC 2.2.1.9
   2-Oxoglutarate + H+ + Isochorismate -> CO2 + 2-succinyl-5-enolpyruvyl-6-hydroxy-3-cyclohexene-1-carboxylate  (cytosol)

97. 2-succinyl-6-hydroxy-2,4-cyclohexadiene 1-carboxylate synthase, EC 4.2.99.20
   2-succinyl-5-enolpyruvyl-6-hydroxy-3-cyclohexene-1-carboxylate -> Pyruvate + 2-Succinyl-6-hydroxy-2,4-cyclohexadiene-1-carboxylate  (cytosol)

98. Lipoyl(octanoyl) transferase
   H+ + Octanoyl-ACP (n-C8:0ACP) -> Octanoate (protein bound) + ACP  (cytosol)

99. 2-C-methyl-D-erythritol 2,4-cyclodiphosphate synthase, EC 4.6.1.12
   2-phospho-4-(cytidine 5'-diphospho)-2-C-methyl-D-erythritol -> CMP C9H12N3O8P + 2-C-methyl-D-erythritol 2,4-cyclodiphosphate  (cytosol)

100. 2C-methyl-D-erythritol 2,4 cyclodiphosphate dehydratase
   2-C-methyl-D-erythritol 2,4-cyclodiphosphate + 2 Flavodoxin reduced + H+ -> 2 Flavodoxin semi oxidized + H2O + 1-hydroxy-2-methyl-2-(E)-butenyl 4-diphosphate  (cytosol)

101. 1-hydroxy-2-methyl-2-(E)-butenyl 4-diphosphate reductase (ipdp), EC 1.17.1.2
   H+ + 1-hydroxy-2-methyl-2-(E)-butenyl 4-diphosphate + NADH -> H2O + Isopentenyl diphosphate + NAD+  (cytosol)

102. Dimethylallyltranstransferase, EC 2.5.1.1
   Dimethylallyl diphosphate + Isopentenyl diphosphate -> Diphosphate + Geranyl diphosphate  (cytosol)

103. Geranyltranstransferase, EC 2.5.1.10
   Geranyl diphosphate + Isopentenyl diphosphate -> Farnesyl diphosphate + Diphosphate  (cytosol)

104. Octaprenyl pyrophosphate synthase, EC 2.5.1.90
   Farnesyl diphosphate + 5 Isopentenyl diphosphate -> All-trans-Octaprenyl diphosphate + 5 Diphosphate  (cytosol)

105. 1,4-dihydroxy-2-naphthoate octaprenyltransferase, EC 2.5.1.74
   1,4-Dihydroxy-2-naphthoate + H+ + All-trans-Octaprenyl diphosphate -> CO2 + 2-Demethylmenaquinol 8 + Diphosphate  (cytosol)

106. S-adenosylmethione:2-demthylmenaquinole methyltransferase (menaquinone 8), EC 2.1.1.163
   2-Demethylmenaquinol 8 + S-Adenosyl-L-methionine -> H+ + Menaquinol 8 + S-Adenosyl-L-homocysteine  (cytosol)

107. Undecaprenyl diphosphate synthase, EC 2.5.1, 2.5.1.31, 2.5.1.
   Farnesyl diphosphate + 8 Isopentenyl diphosphate -> Undecaprenyl diphosphate + 8 Diphosphate  (cytosol)

108. Isopentenyl-diphosphate D-isomerase, EC 5.3.3.2
   Isopentenyl diphosphate <-> Dimethylallyl diphosphate  (cytosol)

109. Molybdopterin cytidine dinucleotide synthase
   CTP C9H12N3O14P3 + H+ + Molybdenum cofactor -> Molybdopterin cytosine dinucleotide + Diphosphate  (cytosol)

110. Molybdopterin adenylyltransferase, EC 2.7.7.75
   ATP C10H12N5O13P3 + H+ + Molybdopterin -> Diphosphate + Adenylated molybdopterin  (cytosol)

111. Bis-molybdenum cofactor synthase
   Molybdenum cofactor + Adenylated molybdopterin -> Copper + Bis-molybdenum cofactor + AMP C10H12N5O7P  (cytosol)

112. Tungsten pterin cofactor synthase
   2 H+ + Adenylated molybdopterin + Tungstate -> Copper + Tungsten binding cofactor + H2O + AMP C10H12N5O7P  (cytosol)

113. NAD nucleosidase, EC 3.2.2.5, 3.2.2.6, 3.5.1.-
   H2O + NAD+ -> H+ + Nicotinamide + ADPribose C15H21N5O14P2  (cytosol)

114. Nicotinamidase, EC 3.5.1.19
   H2O + Nicotinamide -> Nicotinate + Ammonium  (cytosol)

115. NADP phosphatase, EC 3.1.3.-, 3.1.3.1, 3.1.3.2
   H2O + NADP+ -> Phosphate + NAD+  (cytosol)

116. Nicotinamide-nucleotide adenylyltransferase, EC 2.7.7.1, 2.7.7.18
   ATP C10H12N5O13P3 + H+ + NMN C11H14N2O8P -> Diphosphate + NAD+  (cytosol)

117. Octanoate non-lipoylated apo domain ligase
   ATP C10H12N5O13P3 + H+ + Octanoate (n-C8:0) -> Octanoate (protein bound) + Diphosphate + AMP C10H12N5O7P  (cytosol)

118. 3-Oxo-glutaryl-[ACP] methyl ester synthase
   H+ + Malonyl-[acyl-carrier protein] + Malonyl-CoA methyl ester -> CO2 + 3-Oxo-glutaryl-[acyl-carrier protein] methyl ester + CoA  (cytosol)

119. 3-Oxo-glutaryl-[ACP] methyl ester reductase
   H+ + NADPH + 3-Oxo-glutaryl-[acyl-carrier protein] methyl ester -> NADP+ + 3-Hydroxyglutaryl-[acyl-carrier protein] methyl ester  (cytosol)

120. 3-Oxo-glutaryl-[ACP] methyl ester dehydratase, EC 4.2.1.59
   3-Hydroxyglutaryl-[acyl-carrier protein] methyl ester -> H2O + Enoylglutaryl-[acyl-carrier protein] methyl ester  (cytosol)

121. Enoylglutaryl-[ACP] methyl ester reductase, EC 1.3.1.10
   Enoylglutaryl-[acyl-carrier protein] methyl ester + H+ + NADPH -> NADP+ + Glutaryl-[acyl-carrier protein] methyl ester  (cytosol)

122. O-Phospho-4-hydroxy-L-threonine:2-oxoglutarate aminotransferase, EC 2.6.1.52
   glu-L + 2-Oxo-3-hydroxy-4-phosphobutanoate <-> 2-Oxoglutarate + O-Phospho-4-hydroxy-L-threonine  (cytosol)

123. 3-Oxo-pimeloyl-[ACP] methyl ester reductase
   H+ + NADPH + 3-Oxo-pimeloyl-[acyl-carrier protein] methyl ester -> NADP+ + 3-Hydroxypimeloyl-[acyl-carrier protein] methyl ester  (cytosol)

124. 3-Oxo-pimeloyl-[ACP] methyl ester dehydratase, EC 4.2.1.59
   3-Hydroxypimeloyl-[acyl-carrier protein] methyl ester -> Enoylpimeloyl-[acyl-carrier protein] methyl ester + H2O  (cytosol)

125. Enoylpimeloyl-[ACP] methyl ester reductase, EC 1.3.1.10
   Enoylpimeloyl-[acyl-carrier protein] methyl ester + H+ + NADPH -> Pimeloyl-[acyl-carrier protein] methyl ester + NADP+  (cytosol)

126. Pyridoxine 5'-phosphate oxidase (anaerboic
   NAD+ + Pyridoxine 5'-phosphate -> H+ + Pyridoxal 5'-phosphate + NADH  (cytosol)

127. D-alanine transaminase
   ala-D + Pyridoxal 5'-phosphate -> Pyruvate + Pyridoxamine 5'-phosphate  (cytosol)

128. Pyridoxine 5'-phosphate oxidase, EC 1.4.3.5
   O2 + Pyridoxine 5'-phosphate -> Hydrogen peroxide + Pyridoxal 5'-phosphate  (cytosol)

129. Pyridoxine 5-phosphate phosphatase, EC 3.1.3.74
   H2O + Pyridoxine 5'-phosphate -> Pyridoxine + Phosphate  (cytosol)

130. Protoporphyrinogen oxidase (anaerobic), EC 1.3.3.4
   3 Fumarate + Protoporphyrinogen IX -> 3 Succinate + Protoporphyrin  (cytosol)

131. Pyridoxamine kinase, EC 2.7.1.35
   ATP C10H12N5O13P3 + Pyridoxamine -> Pyridoxamine 5'-phosphate + ADP C10H12N5O10P2 + H+  (cytosol)

132. Pyridoxal kinase, EC 2.7.1.35
   ATP C10H12N5O13P3 + Pyridoxal -> ADP C10H12N5O10P2 + H+ + Pyridoxal 5'-phosphate  (cytosol)

133. (L-seryl)adenylate synthase
   ATP C10H12N5O13P3 + H+ + ser-L <-> L-seryl-AMP + Diphosphate  (cytosol)

134. Enterochelin synthase
   3 (2,3-Dihydroxybenzoyl)adenylate + 3 L-seryl-AMP -> 9 H+ + Enterochelin + 6 AMP C10H12N5O7P  (cytosol)

135. Sirohydrochlorin dehydrogenase (NAD), EC 1.3.1.76
   Dihydrosirohydrochlorin + NAD+ -> H+ + Sirohydrochlorin + NADH  (cytosol)

136. Triphosphoribosyl-dephospho-CoA synthase, EC 2.4.2.52
   ATP C10H12N5O13P3 + Dephospho-CoA -> 2'-(5''-triphosphoribosyl)-3'-dephospho-CoA + Adenine  (cytosol)

137. Tyrosine lyase, EC 4.1.99.19
   S-Adenosyl-L-methionine + NADPH + tyr-L -> NADP+ + H+ + P-Cresol + dad-5 + Dehydroglycine + met-L  (cytosol)

138. Uroporphyrinogen-III synthase, EC 4.2.1.75
   Hydroxymethylbilane -> Uroporphyrinogen III + H2O  (cytosol)

139. Uroporphyrinogen decarboxylase (uroporphyrinogen III), EC 4.1.1.37
   4 H+ + Uroporphyrinogen III -> Coproporphyrinogen III + 4 CO2  (cytosol)

Subsystem: Cofactor and Prosthetic Group Biosynthesis